Pathway: Metabolic pathways - Variovorax sp. PAMC26660 (part 4 of 7)
KEGG pathway vaz01100
Organism: Variovorax sp. PAMC26660 (Prokaryotes > Bacteria > Betaproteobacteria > Variovorax)
Genes are placed on KEGG's reference pathway by orthology. The organism may not use every step.
Only part of this genome's gene assignments is listed here.

## Cobalamin biosynthesis, aerobic, uroporphyrinogen III => precorrin 2 => cobyrinate a,c-diamide (module M00925, partly present)
Step 7: Precorrin 6X <=> Precorrin 6Y. Reaction R05150.
Step 8: Precorrin 6Y <=> Precorrin 8X. 2 S-Adenosyl-L-methionine + Precorrin 6Y <=> 2 S-Adenosyl-L-homocysteine + Precorrin 8X + CO2 (R05149, EC 2.1.1.132). Catalysed by precorrin-6B C5,15-methyltransferase / cobalt-precorrin-6B C5,C15-methyltransferase: cbiE (H7F35_06740).
Step 9: Precorrin 8X <=> Hydrogenobyrinate (R05177, EC 5.4.99.61). Catalysed by precorrin-8X/cobalt-precorrin-8 methylmutase: H7F35_06750.
Step 10: Hydrogenobyrinate <=> Hydrogenobyrinate a,c diamide. Reaction R05224.
Step 11: Hydrogenobyrinate a,c diamide <=> Cob(II)yrinate a,c diamide. Hydrogenobyrinate a,c diamide + Cobalt ion + ATP + H2O <=> Cob(II)yrinate a,c diamide + Orthophosphate + ADP + H+ (R05227, EC 6.6.1.2). Catalysed by cobaltochelatase CobN: cobN (H7F35_26030), cobN (H7F35_32940).

## Ubiquinone biosynthesis, prokaryotes, chorismate (+ polyprenyl-PP) => ubiquinol (module M00117, partly present)
Step 1: Chorismate <=> 4-Hydroxybenzoate. 4-Hydroxybenzoate + Pyruvate <=> Chorismate (R01302, EC 4.1.3.40). Catalysed by chorismate lyase / 3-hydroxybenzoate synthase: H7F35_32045.
Step 2: 4-Hydroxybenzoate + all-trans-Polyprenyl diphosphate <=> 4-Hydroxy-3-polyprenylbenzoate. all-trans-Polyprenyl diphosphate + 4-Hydroxybenzoate <=> 4-Hydroxy-3-polyprenylbenzoate + Diphosphate (R05000, EC 2.5.1.39). Catalysed by 4-hydroxybenzoate polyprenyltransferase: ubiA (H7F35_10290).
Step 3: 4-Hydroxy-3-polyprenylbenzoate <=> 2-Polyprenylphenol. Reaction R04985.
Step 4: 2-Polyprenylphenol <=> 2-Polyprenyl-6-hydroxyphenol. Reaction R08768.
Step 5: 2-Polyprenyl-6-hydroxyphenol <=> 2-Polyprenyl-6-methoxyphenol. 2-Polyprenyl-6-hydroxyphenol + S-Adenosyl-L-methionine <=> 2-Polyprenyl-6-methoxyphenol + S-Adenosyl-L-homocysteine (R08769, EC 2.1.1.222). Catalysed by 2-polyprenyl-6-hydroxyphenyl methylase / 3-demethylubiquinone-9 3-methyltransferase: ubiG (H7F35_09475), ubiG (H7F35_21305).
Step 6: 2-Polyprenyl-6-methoxyphenol <=> 2-Methoxy-6-all-trans-polyprenyl-1,4-benzoquinol. Reaction R12658.
Step 7: 2-Methoxy-6-all-trans-polyprenyl-1,4-benzoquinol <=> 5-Methoxy-2-methyl-3-(all-trans-polyprenyl)benzene-1,4-diol. S-Adenosyl-L-methionine + 2-Methoxy-6-all-trans-polyprenyl-1,4-benzoquinol <=> S-Adenosyl-L-homocysteine + 5-Methoxy-2-methyl-3-(all-trans-polyprenyl)benzene-1,4-diol (R09737, EC 2.1.1.201). Catalysed by demethylmenaquinone methyltransferase / 2-methoxy-6-polyprenyl-1,4-benzoquinol methylase: ubiE (H7F35_04920), H7F35_32040.
Step 8: 5-Methoxy-2-methyl-3-(all-trans-polyprenyl)benzene-1,4-diol <=> 3-Demethylubiquinol. 5-Methoxy-2-methyl-3-(all-trans-polyprenyl)benzene-1,4-diol + Reduced acceptor + Oxygen <=> 3-Demethylubiquinol + Acceptor + H2O (R12067, EC 1.14.99.60). Catalysed by 3-demethoxyubiquinol 3-hydroxylase: coq7 (H7F35_17915).
Step 9: 3-Demethylubiquinol <=> Ubiquinol. S-Adenosyl-L-methionine + 3-Demethylubiquinol <=> S-Adenosyl-L-homocysteine + Ubiquinol (R12657, EC 2.1.1.64). Catalysed by 2-polyprenyl-6-hydroxyphenyl methylase / 3-demethylubiquinone-9 3-methyltransferase: ubiG.

## Adenine ribonucleotide degradation, AMP => Urate (module M00958, partly present)
Step 1: AMP <=> IMP. Reaction R00181.
Step 2: IMP <=> Inosine. IMP + H2O <=> Inosine + Orthophosphate (R01126, EC 3.1.3.5). Catalysed by 5'/3'-nucleotidase: surE (H7F35_23290).
Step 3: From the substrate of step 1: AMP <=> Adenosine. AMP + H2O <=> Adenosine + Orthophosphate (R00183, EC 3.1.3.5). Catalysed by 5'/3'-nucleotidase: surE.
Step 4: Adenosine <=> Inosine. Adenosine + H2O <=> Inosine + Ammonia (R01560, EC 3.5.4.4). Catalysed by purine-nucleoside/S-methyl-5'-thioadenosine phosphorylase / adenosine deaminase: pgeF (H7F35_25885).
Step 5: Inosine <=> Hypoxanthine. Inosine + Orthophosphate <=> Hypoxanthine + alpha-D-Ribose 1-phosphate (R01863, EC 2.4.2.1). Catalysed by purine-nucleoside/S-methyl-5'-thioadenosine phosphorylase / adenosine deaminase: pgeF.
Step 6: Hypoxanthine <=> Xanthine. Hypoxanthine + NAD+ + H2O <=> Xanthine + NADH + H+ (R01768, EC 1.17.1.4). Catalysed by xanthine dehydrogenase small subunit: xdhA (H7F35_02850).
Step 7: Xanthine <=> Urate. Xanthine + NAD+ + H2O <=> Urate + NADH + H+ (R02103, EC 1.17.1.4). Catalysed by xanthine dehydrogenase small subunit: xdhA.

## NAD biosynthesis, tryptophan => quinolinate => NAD (module M00912, partly present)
Step 1: L-Tryptophan <=> L-Formylkynurenine. Reaction R00678.
Step 2: L-Formylkynurenine <=> L-Kynurenine. L-Formylkynurenine + H2O <=> Formate + L-Kynurenine (R01959, EC 3.5.1.9). Catalysed by arylformamidase: kynB (H7F35_20335).
Step 3: L-Kynurenine <=> 3-Hydroxy-L-kynurenine. Reaction R01960.
Step 4: 3-Hydroxy-L-kynurenine <=> 3-Hydroxyanthranilate. 3-Hydroxy-L-kynurenine + H2O <=> 3-Hydroxyanthranilate + L-Alanine (R02668, EC 3.7.1.3). Catalysed by kynureninase: kynU (H7F35_20330).
Step 5: 3-Hydroxyanthranilate <=> 2-Amino-3-carboxymuconate semialdehyde. Reaction R02665.
Step 6: 2-Amino-3-carboxymuconate semialdehyde <=> Quinolinate. Quinolinate + H2O <=> 2-Amino-3-carboxymuconate semialdehyde (R04293). Non-enzymatic.
Step 7: Quinolinate <=> Nicotinate D-ribonucleotide. Reaction R03348 (nadC), as in step 3 of module M00115.
Step 8: Nicotinate D-ribonucleotide <=> Deamino-NAD+. Reaction R03005 (nadD), as in step 4 of module M00115.
Step 9: Deamino-NAD+ <=> NAD+. Reaction R00189 (nadE), as in step 5 of module M00115.

## Ornithine-ammonia cycle (module M00978, partly present)
Step 1: Ammonia <=> L-Glutamine. ATP + L-Glutamate + Ammonia <=> ADP + Orthophosphate + L-Glutamine (R00253, EC 6.3.1.2). Catalysed by glutamine synthetase: H7F35_12810.
Step 2: L-Glutamine <=> Carbamoyl phosphate. 2 ATP + L-Glutamine + HCO3- + H2O <=> 2 ADP + Orthophosphate + L-Glutamate + Carbamoyl phosphate (R00575, EC 6.3.5.5). Catalysed by carbamoyl-phosphate synthase large subunit: carB (H7F35_32495); carbamoyl-phosphate synthase small subunit: carA (H7F35_32500).
Step 3: Carbamoyl phosphate <=> L-Citrulline. Reaction R01398 (argF), as in step 1 of module M00844.
Step 4: L-Citrulline <=> N-(L-Arginino)succinate. Reaction R01954 (argG), as in step 2 of module M00844.
Step 5: N-(L-Arginino)succinate <=> L-Arginine. Reaction R01086 (argH), as in step 3 of module M00844.
Step 6: L-Arginine <=> CO2 + Ammonia. Reaction R13308.

## GABA (gamma-Aminobutyrate) shunt (module M00027, partly present)
Step 1: L-Glutamate <=> 4-Aminobutanoate. Reaction R00261.
Step 2: 4-Aminobutanoate <=> Succinate semialdehyde. 4-Aminobutanoate + 2-Oxoglutarate <=> Succinate semialdehyde + L-Glutamate (R01648, EC 2.6.1.19). Catalysed by 4-aminobutyrate aminotransferase: gabT (H7F35_30135). Alternatively: 4-Aminobutanoate + Pyruvate <=> Succinate semialdehyde + L-Alanine (R10178, EC 2.6.1.96). Catalysed by 4-aminobutyrate---pyruvate transaminase: H7F35_31905.
Step 3: Succinate semialdehyde <=> Succinate. Succinate semialdehyde + NAD+ + H2O <=> Succinate + NADH + H+ (R00713, EC 1.2.1.16). Catalysed by succinate-semialdehyde dehydrogenase / glutarate-semialdehyde dehydrogenase: H7F35_02925, H7F35_30140. Alternatively: Succinate semialdehyde + NADP+ + H2O <=> Succinate + NADPH + H+ (R00714, EC 1.2.1.16, 1.2.1.79). Catalysed by succinate-semialdehyde dehydrogenase / glutarate-semialdehyde dehydrogenase: H7F35_02925, H7F35_30140.

## Deoxyribonucleotide biosynthesis, ADP/GDP/CDP/UDP => dATP/dGTP/dCTP/dUTP (module M00053, partly present)
Step 1: ADP <=> dADP. Reaction R02017.
Step 2: dADP <=> dATP. ATP + dADP <=> ADP + dATP (R01137, EC 2.7.4.6). Catalysed by nucleoside-diphosphate kinase: ndk.
Step 3: New starting compound: GDP <=> dGDP. Reaction R02019.
Step 4: dGDP <=> dGTP. ATP + dGDP <=> ADP + dGTP (R01857, EC 2.7.4.6). Catalysed by nucleoside-diphosphate kinase: ndk.
Step 5: New starting compound: CDP <=> dCDP. Reaction R02024.
Step 6: dCDP <=> dCTP. ATP + dCDP <=> ADP + dCTP (R02326, EC 2.7.4.6). Catalysed by nucleoside-diphosphate kinase: ndk.
Step 7: New starting compound: UDP <=> dUDP. Reaction R02018.
Step 8: dUDP <=> dUTP. Reaction R02331 (ndk), as in step 2 of module M00938.

## Leucine degradation, leucine => acetoacetate + acetyl-CoA (module M00036, partly present)
Step 1: L-Leucine <=> 4-Methyl-2-oxopentanoate. L-Leucine + 2-Oxoglutarate <=> 4-Methyl-2-oxopentanoate + L-Glutamate (R01090, EC 2.6.1.42). Catalysed by branched-chain amino acid aminotransferase: H7F35_13375.
Step 2: 4-Methyl-2-oxopentanoate + Enzyme N6-(lipoyl)lysine => [Dihydrolipoyllysine-residue (2-methylpropanoyl)transferase] S-(3-methylbutanoyl)dihydrolipoyllysine. Reaction R07601 then R07602.
Step 3: [Dihydrolipoyllysine-residue (2-methylpropanoyl)transferase] S-(3-methylbutanoyl)dihydrolipoyllysine <=> 3-Methylbutanoyl-CoA + Enzyme N6-(dihydrolipoyl)lysine. Reaction R04097.
Step 4: Enzyme N6-(dihydrolipoyl)lysine <=> Enzyme N6-(lipoyl)lysine. Reaction R07618 (lpdA), as in step 6 of module M00009.
Step 5: From the product of step 3: 3-Methylbutanoyl-CoA <=> 3-Methylcrotonyl-CoA. 3-Methylbutanoyl-CoA + FAD <=> 3-Methylcrotonyl-CoA + FADH2 (R04095, EC 1.3.8.7). Catalysed by acyl-CoA dehydrogenase: H7F35_08015, H7F35_13785, H7F35_28745.
Step 6: 3-Methylcrotonyl-CoA <=> 3-Methylglutaconyl-CoA. Reaction R04138.
Step 7: 3-Methylglutaconyl-CoA <=> (S)-3-Hydroxy-3-methylglutaryl-CoA. Reaction R02085.
Step 8: (S)-3-Hydroxy-3-methylglutaryl-CoA <=> Acetoacetate. (S)-3-Hydroxy-3-methylglutaryl-CoA <=> Acetyl-CoA + Acetoacetate (R01360, EC 4.1.3.4). Catalysed by hydroxymethylglutaryl-CoA lyase: H7F35_08010, H7F35_14865, H7F35_22805, H7F35_24975.

## Homoprotocatechuate degradation, homoprotocatechuate => 2-oxohept-3-enedioate (module M00533, partly present)
Step 1: 3,4-Dihydroxyphenylacetate <=> 2-Hydroxy-5-carboxymethylmuconate semialdehyde. Reaction R03303.
Step 2: 2-Hydroxy-5-carboxymethylmuconate semialdehyde <=> 5-Carboxymethyl-2-hydroxymuconate. 2-Hydroxy-5-carboxymethylmuconate semialdehyde + NAD+ + H2O <=> 5-Carboxymethyl-2-hydroxymuconate + NADH + H+ (R04418, EC 1.2.1.60). Catalysed by 5-carboxymethyl-2-hydroxymuconic-semialdehyde dehydrogenase: hpaE (H7F35_13310).
Step 3: 5-Carboxymethyl-2-hydroxymuconate <=> 5-Carboxy-2-oxohept-3-enedioate (R04379, EC 5.3.3.10). Catalysed by 5-carboxymethyl-2-hydroxymuconate isomerase: H7F35_13290.
Step 4: 5-Carboxy-2-oxohept-3-enedioate <=> 2-Hydroxyhepta-2,4-dienedioate. 5-Carboxy-2-oxohept-3-enedioate <=> 2-Hydroxyhepta-2,4-dienedioate + CO2 (R04380, EC 4.1.1.68). Catalysed by 5-oxopent-3-ene-1,2,5-tricarboxylate decarboxylase / 2-hydroxyhepta-2,4-diene-1,7-dioate isomerase: H7F35_13315, H7F35_13320.
Step 5: 2-Hydroxyhepta-2,4-dienedioate <=> 2-Oxohept-3-enedioate. 2-Oxohept-3-enedioate <=> 2-Hydroxyhepta-2,4-dienedioate (R04134, EC 5.3.3.-). Catalysed by 5-oxopent-3-ene-1,2,5-tricarboxylate decarboxylase / 2-hydroxyhepta-2,4-diene-1,7-dioate isomerase: H7F35_13315, H7F35_13320.

## Ketone body biosynthesis, acetyl-CoA => acetoacetate/3-hydroxybutyrate/acetone (module M00088, partly present)
Step 1: Acetyl-CoA <=> Acetoacetyl-CoA. Reaction R00238 (H7F35_07585, H7F35_08170, H7F35_14795, H7F35_16340, H7F35_22195, H7F35_23620, H7F35_25900, H7F35_28655, H7F35_30320, H7F35_16135, H7F35_23725), as in step 28 of module M00087.
Step 2: Acetoacetyl-CoA + Acetyl-CoA <=> (S)-3-Hydroxy-3-methylglutaryl-CoA. Reaction R01978.
Step 3: (S)-3-Hydroxy-3-methylglutaryl-CoA <=> Acetoacetate + Acetyl-CoA. Reaction R01360 (H7F35_08010, H7F35_14865, H7F35_22805, H7F35_24975), as in step 8 of module M00036.
Step 4: Acetoacetate <=> (R)-3-Hydroxybutanoate. (R)-3-Hydroxybutanoate + NAD+ <=> Acetoacetate + NADH + H+ (R01361, EC 1.1.1.30). Catalysed by 3-hydroxybutyrate dehydrogenase: H7F35_26985, H7F35_32770.
Step 5: From the product of step 3: Acetoacetate <=> Acetone. Acetoacetate <=> Acetone + CO2 (R01366, EC 4.1.1.4). Catalysed by acetoacetate decarboxylase: H7F35_26980.

## Siroheme biosynthesis, glutamyl-tRNA => siroheme (module M00846, partly present)
Step 1: L-Glutamyl-tRNA(Glu) <=> (S)-4-Amino-5-oxopentanoate. Reaction R04109.
Step 2: (S)-4-Amino-5-oxopentanoate <=> 5-Aminolevulinate. 5-Aminolevulinate <=> (S)-4-Amino-5-oxopentanoate (R02272, EC 5.4.3.8). Catalysed by glutamate-1-semialdehyde 2,1-aminomutase: hemL (H7F35_07365), H7F35_27855.
Step 3: 5-Aminolevulinate <=> Porphobilinogen. 2 5-Aminolevulinate <=> Porphobilinogen + 2 H2O (R00036, EC 4.2.1.24). Catalysed by porphobilinogen synthase: hemB (H7F35_09340).
Step 4: Porphobilinogen <=> Hydroxymethylbilane. 4 Porphobilinogen + H2O <=> Hydroxymethylbilane + 4 Ammonia (R00084, EC 2.5.1.61). Catalysed by hydroxymethylbilane synthase: hemC (H7F35_19880).
Step 5: Hydroxymethylbilane <=> Uroporphyrinogen III. Reaction R03165.
Step 6: Uroporphyrinogen III <=> Precorrin 2. Reaction R03194 (cobA), as in step 1 of module M00925.
Step 7: Precorrin 2 <=> Sirohydrochlorin. Reaction R03947.
Step 8: Sirohydrochlorin <=> Siroheme. Reaction R02864.

## Pyrimidine degradation, uracil => 3-hydroxypropanoate (module M00939, partly present)
Step 1: Uracil <=> (Z)-3-Ureidoacrylate peracid. Uracil + Reduced FMN + Oxygen <=> (Z)-3-Ureidoacrylate peracid + FMN (R09936, EC 1.14.99.46). Catalysed by pyrimidine oxygenase: rutA (H7F35_08850); flavin reductase: rutF (H7F35_08875).
Step 2: (Z)-3-Ureidoacrylate peracid <=> (Z)-3-Peroxyaminoacrylate. (Z)-3-Ureidoacrylate peracid + H2O <=> (Z)-3-Peroxyaminoacrylate + Carbamate (R09947, EC 3.5.1.110). Catalysed by ureidoacrylate peracid hydrolase: rutB (H7F35_08855).
Step 3: (Z)-3-Peroxyaminoacrylate <=> Aminoacrylate (R09982). Catalysed by aminoacrylate peracid reductase: rutC (H7F35_08860).
Step 4: Aminoacrylate <=> 3-Oxopropanoate. Aminoacrylate + H2O <=> 3-Oxopropanoate + Ammonia (R09983, EC 3.5.1.-). Catalysed by aminoacrylate hydrolase: rutD (H7F35_08865).
Step 5: 3-Oxopropanoate <=> 3-Hydroxypropanoate. Reaction R09289.

## Guanine ribonucleotide biosynthesis, IMP => GDP,GTP (module M00050, partly present)
Step 1: IMP <=> Xanthosine 5'-phosphate. IMP + NAD+ + H2O <=> Xanthosine 5'-phosphate + NADH + H+ (R01130, EC 1.1.1.205). Catalysed by IMP dehydrogenase: guaB (H7F35_31320).
Step 2: Xanthosine 5'-phosphate <=> GMP. Reaction R01230 or R01231.
Step 3: GMP <=> GDP. ATP + GMP <=> ADP + GDP (R00332, EC 2.7.4.8). Catalysed by guanylate kinase: gmk (H7F35_06105).
Step 4: GDP <=> GTP. ATP + GDP <=> ADP + GTP (R00330, EC 2.7.4.6). Catalysed by nucleoside-diphosphate kinase: ndk.

## Polyamine biosynthesis, arginine => agmatine => putrescine => spermidine (module M00133, partly present)
Step 1: L-Arginine <=> Agmatine. L-Arginine <=> Agmatine + CO2 (R00566, EC 4.1.1.19). Catalysed by arginine decarboxylase: H7F35_31435.
Step 2: Agmatine <=> Putrescine. Reaction R01157.
Step 3: New starting compound: S-Adenosyl-L-methionine <=> S-Adenosylmethioninamine. S-Adenosyl-L-methionine + H+ <=> S-Adenosylmethioninamine + CO2 (R00178, EC 4.1.1.50). Catalysed by S-adenosylmethionine decarboxylase: H7F35_11400.
Step 4: S-Adenosylmethioninamine + Putrescine <=> Spermidine. S-Adenosylmethioninamine + Putrescine <=> 5'-Methylthioadenosine + Spermidine (R01920, EC 2.5.1.16). Catalysed by spermidine synthase: H7F35_11600.

## C1-unit interconversion, prokaryotes (module M00140, partly present)
Step 1: Tetrahydrofolate <=> 5,10-Methylenetetrahydrofolate. Reaction R00945 (H7F35_33540), as in step 6 of module M00532.
Step 2: 5,10-Methylenetetrahydrofolate <=> 5,10-Methenyltetrahydrofolate. 5,10-Methylenetetrahydrofolate + NADP+ <=> 5,10-Methenyltetrahydrofolate + NADPH (R01220, EC 1.5.1.5). Catalysed by methylenetetrahydrofolate dehydrogenase (NADP+) / methenyltetrahydrofolate cyclohydrolase: folD (H7F35_26645).
Step 3: 5,10-Methenyltetrahydrofolate <=> 10-Formyltetrahydrofolate. 5,10-Methenyltetrahydrofolate + H2O <=> 10-Formyltetrahydrofolate + H+ (R01655, EC 3.5.4.9). Catalysed by methylenetetrahydrofolate dehydrogenase (NADP+) / methenyltetrahydrofolate cyclohydrolase: folD.
Step 4: 10-Formyltetrahydrofolate <=> Tetrahydrofolate. Reaction R00943.

## Assimilatory sulfate reduction, sulfate => H2S (module M00176, partly present)
Step 1: Sulfate <=> Adenylyl sulfate. ATP + Sulfate <=> Diphosphate + Adenylyl sulfate (R00529, EC 2.7.7.4). Catalysed by sulfate adenylyltransferase subunit 1: H7F35_27870; sulfate adenylyltransferase subunit 2: cysD (H7F35_27875).
Step 2: Adenylyl sulfate <=> 3'-Phosphoadenylyl sulfate. Reaction R00509.
Step 3: 3'-Phosphoadenylyl sulfate <=> Sulfite. Thioredoxin + 3'-Phosphoadenylyl sulfate <=> Thioredoxin disulfide + Sulfite + Adenosine 3',5'-bisphosphate (R02021, EC 1.8.4.8). Catalysed by phosphoadenosine phosphosulfate reductase: H7F35_27880.
Step 4: Sulfite <=> Hydrogen sulfide. Hydrogen sulfide + 3 NADP+ + 3 H2O <=> Sulfite + 3 NADPH + 3 H+ (R00858, EC 1.8.1.2). Catalysed by sulfite reductase (NADPH) flavoprotein alpha-component: H7F35_23355; sulfite reductase (NADPH) hemoprotein beta-component: H7F35_27890.

## Isoleucine biosynthesis, pyruvate => 2-oxobutanoate (module M00535, partly present)
Step 1: Pyruvate <=> (R)-2-Methylmalate. Reaction R07399.
Step 2: (R)-2-Methylmalate <=> 2-Methylmaleate. (R)-2-Methylmalate <=> 2-Methylmaleate + H2O (R03896, EC 4.2.1.35). Catalysed by 3-isopropylmalate/(R)-2-methylmalate dehydratase large subunit: leuC; 3-isopropylmalate/(R)-2-methylmalate dehydratase small subunit: leuD.
Step 3: 2-Methylmaleate <=> D-erythro-3-Methylmalate. 2-Methylmaleate + H2O <=> D-erythro-3-Methylmalate (R03898, EC 4.2.1.35). Catalysed by 3-isopropylmalate/(R)-2-methylmalate dehydratase large subunit: leuC; 3-isopropylmalate/(R)-2-methylmalate dehydratase small subunit: leuD.
Step 4: D-erythro-3-Methylmalate <=> 2-Oxobutanoate. 2-Oxobutanoate + CO2 + NADH + H+ <=> D-erythro-3-Methylmalate + NAD+ (R00994, EC 1.1.1.85). Catalysed by 3-isopropylmalate dehydrogenase: leuB.

## Betaine degradation, bacteria, betaine => pyruvate (module M00975, partly present)
Step 1: Betaine <=> N,N-Dimethylglycine. Reaction R13016.
Step 2: N,N-Dimethylglycine <=> Sarcosine. Reaction R01564 or R01565 or R13028.
Step 3: Sarcosine <=> Glycine. Sarcosine + H2O + Oxygen <=> Glycine + Formaldehyde + Hydrogen peroxide (R00610, EC 1.5.3.1). Catalysed by sarcosine oxidase: solA (H7F35_30635).
Step 4: Glycine <=> L-Serine. Reaction R00945 (H7F35_33540), as in step 6 of module M00532.
Step 5: L-Serine <=> Pyruvate. L-Serine <=> Pyruvate + Ammonia (R00220, EC 4.3.1.19). Catalysed by threonine dehydratase: H7F35_04315, H7F35_12890, H7F35_15755, ilvA (H7F35_17895).

## Guanine ribonucleotide degradation, GMP => Urate (module M00959, partly present)
Step 1: GMP <=> Guanosine. GMP + H2O <=> Guanosine + Orthophosphate (R01227, EC 3.1.3.5). Catalysed by 5'/3'-nucleotidase: surE.
Step 2: Guanosine <=> Guanine. Guanosine + Orthophosphate <=> Guanine + alpha-D-Ribose 1-phosphate (R02147, EC 2.4.2.1). Catalysed by purine-nucleoside/S-methyl-5'-thioadenosine phosphorylase / adenosine deaminase: pgeF.
Step 3: Guanine <=> Xanthine. Reaction R01676.
Step 4: Xanthine <=> Urate. Reaction R02103 (xdhA), as in step 7 of module M00958.

## Dimethylsulfoniopropionate (DMSP) degradation, demethylation pathway, DMSP => methanethiol (module M00990, partly present)
Step 1: S,S-Dimethyl-beta-propiothetin <=> 3-(Methylthio)propanoate. Reaction R10333.
Step 2: 3-(Methylthio)propanoate <=> 3-(Methylthio)propanoyl-CoA. ATP + 3-(Methylthio)propanoate + CoA <=> AMP + Diphosphate + 3-(Methylthio)propanoyl-CoA (R10820, EC 6.2.1.44). Catalysed by 3-(methylthio)propionyl---CoA ligase: H7F35_07535, H7F35_30365.
Step 3: 3-(Methylthio)propanoyl-CoA <=> 3-(Methylthio)acryloyl-CoA. 3-(Methylthio)propanoyl-CoA + Acceptor <=> 3-(Methylthio)acryloyl-CoA + Reduced acceptor (R11130, EC 1.3.99.41). Catalysed by 3-(methylsulfanyl)propanoyl-CoA dehydrogenase: H7F35_16115, H7F35_24285.
Step 4: 3-(Methylthio)acryloyl-CoA <=> Methanethiol + Acetaldehyde. 3-(Methylthio)acryloyl-CoA + 2 H2O <=> Acetaldehyde + Methanethiol + CoA + CO2 (R10936, EC 4.2.1.155). Catalysed by (methylthio)acryloyl-CoA hydratase: H7F35_06625, H7F35_34340.

## C10-C20 isoprenoid biosynthesis, bacteria (module M00364, partly present)
Step 1: Dimethylallyl diphosphate + Isopentenyl diphosphate <=> Geranyl diphosphate. Dimethylallyl diphosphate + Isopentenyl diphosphate <=> Diphosphate + Geranyl diphosphate (R01658, EC 2.5.1.1). Catalysed by farnesyl diphosphate synthase: H7F35_20940.
Step 2: Geranyl diphosphate + Isopentenyl diphosphate <=> trans,trans-Farnesyl diphosphate. Geranyl diphosphate + Isopentenyl diphosphate <=> Diphosphate + trans,trans-Farnesyl diphosphate (R02003, EC 2.5.1.10). Catalysed by farnesyl diphosphate synthase: H7F35_20940.
Step 3: trans,trans-Farnesyl diphosphate + Isopentenyl diphosphate <=> Geranylgeranyl diphosphate. Reaction R02061.

## Methionine degradation (module M00035, partly present)
Step 1: L-Methionine <=> S-Adenosyl-L-methionine. Orthophosphate + Diphosphate + S-Adenosyl-L-methionine <=> ATP + L-Methionine + H2O (R00177, EC 2.5.1.6). Catalysed by S-adenosylmethionine synthetase: H7F35_18185.
Step 2: S-Adenosyl-L-methionine <=> S-Adenosyl-L-homocysteine. Reaction R04858.
Step 3: S-Adenosyl-L-homocysteine <=> L-Homocysteine. S-Adenosyl-L-homocysteine + H2O <=> Adenosine + L-Homocysteine (R00192, EC 3.13.2.1). Catalysed by adenosylhomocysteinase: H7F35_07850.
Step 4: L-Serine + L-Homocysteine <=> L-Cystathionine. Reaction R01290.

## GABA biosynthesis, eukaryotes, putrescine => GABA (module M00135, partly present)
Step 1: Putrescine <=> N-Acetylputrescine. Reaction R01156.
Step 2: N-Acetylputrescine <=> N4-Acetylaminobutanal. N-Acetylputrescine + H2O + Oxygen <=> N4-Acetylaminobutanal + Ammonia + Hydrogen peroxide (R04025, EC 1.4.3.4). Catalysed by monoamine oxidase: H7F35_33010.
Step 3: N4-Acetylaminobutanal <=> 4-Acetamidobutanoate. N4-Acetylaminobutanal + NAD+ + H2O <=> 4-Acetamidobutanoate + NADH + H+ (R05050, EC 1.2.1.3). Catalysed by aldehyde dehydrogenase (NAD+): H7F35_03075, H7F35_06985, H7F35_21830, H7F35_27510.
Step 4: 4-Acetamidobutanoate <=> 4-Aminobutanoate. Reaction R01987.

## Propanoyl-CoA metabolism, propanoyl-CoA => succinyl-CoA (module M00741, partly present)
Step 1: Propanoyl-CoA <=> (S)-Methylmalonyl-CoA. ATP + Propanoyl-CoA + HCO3- <=> ADP + Orthophosphate + (S)-Methylmalonyl-CoA (R01859, EC 6.4.1.3). Catalysed by propionyl-CoA carboxylase alpha subunit: accC (H7F35_26510); propionyl-CoA carboxylase beta subunit: H7F35_26505; acetyl-CoA/propionyl-CoA/long-chain acyl-CoA carboxylase, biotin carboxylase, biotin carboxyl carrier protein: H7F35_10305.
Step 2: (S)-Methylmalonyl-CoA <=> (R)-Methylmalonyl-CoA. Reaction R02765.
Step 3: (R)-Methylmalonyl-CoA <=> Succinyl-CoA (R00833, EC 5.4.99.2). Catalysed by methylmalonyl-CoA mutase: scpA (H7F35_26485).

## Glycogen degradation, glycogen => glucose-6P (module M00855, partly present)
Step 1: Starch <=> D-Glucose 1-phosphate. Starch + Orthophosphate <=> Amylose + D-Glucose 1-phosphate (R02111, EC 2.4.1.1). Catalysed by glycogen phosphorylase: H7F35_14655.
Step 2: D-Glucose 1-phosphate <=> D-Glucose 6-phosphate (R08639, EC 5.4.2.2). Catalysed by phosphoglucomutase: H7F35_30455.

## Further reactions
* Acetyl-CoA <=> Malonyl-CoA. ATP + Acetyl-CoA + HCO3- <=> ADP + Orthophosphate + Malonyl-CoA (R00742, EC 6.4.1.2). Catalysed by acetyl-CoA carboxylase, biotin carboxylase subunit: accC (H7F35_14285), accC (H7F35_16985), H7F35_30105; acetyl-CoA carboxylase carboxyl transferase subunit alpha: H7F35_01310, H7F35_33480; acetyl-CoA carboxylase carboxyl transferase subunit beta: H7F35_20095; acetyl-CoA carboxylase biotin carboxyl carrier protein: H7F35_14280, H7F35_14300, H7F35_16980, H7F35_30100; acetyl-CoA/propionyl-CoA/long-chain acyl-CoA carboxylase, biotin carboxylase, biotin carboxyl carrier protein: H7F35_10305.
* 3-Hydroxypropionyl-CoA <=> Propenoyl-CoA. 3-Hydroxypropionyl-CoA <=> Propenoyl-CoA + H2O (R03045, EC 4.2.1.17). Catalysed by enoyl-CoA hydratase: H7F35_07475.
* 3-Methylfumaryl-CoA <=> (3S)-Citramalyl-CoA. 3-Methylfumaryl-CoA + H2O <=> (3S)-Citramalyl-CoA (R09282, EC 4.2.1.153). Catalysed by 3-methylfumaryl-CoA hydratase: H7F35_25935.
* Malonyl-CoA + Acyl-carrier protein <=> Malonyl-[acyl-carrier protein]. Malonyl-CoA + Acyl-carrier protein <=> CoA + Malonyl-[acyl-carrier protein] (R01626, EC 2.3.1.39). Catalysed by [acyl-carrier-protein] S-malonyltransferase: fabD (H7F35_19970).
* 2-Hydroxymuconate <=> gamma-Oxalocrotonate (R03966, EC 5.3.2.6). Catalysed by 4-oxalocrotonate tautomerase: H7F35_06365, H7F35_16610.
* 2-Hydroxy-5-methyl-cis,cis-muconate <=> 2-Oxo-5-methyl-cis-muconate (R05389, EC 5.3.2.6). Catalysed by 4-oxalocrotonate tautomerase: H7F35_06365, H7F35_16610.
* 3-Oxo-OPC8-CoA <=> OPC6-CoA. OPC6-CoA + Acetyl-CoA <=> CoA + 3-Oxo-OPC8-CoA (R07891, EC 2.3.1.16). Catalysed by acetyl-CoA acyltransferase: H7F35_07585, H7F35_14795, H7F35_16340, H7F35_30320, H7F35_16135, H7F35_23725.
* 3-Oxo-OPC6-CoA <=> OPC4-CoA. OPC4-CoA + Acetyl-CoA <=> CoA + 3-Oxo-OPC6-CoA (R07895, EC 2.3.1.16). Catalysed by acetyl-CoA acyltransferase: H7F35_07585, H7F35_14795, H7F35_16340, H7F35_30320, H7F35_16135, H7F35_23725.
* 3-Oxo-OPC4-CoA <=> (+)-7-Isojasmonic acid CoA. (+)-7-Isojasmonic acid CoA + Acetyl-CoA <=> CoA + 3-Oxo-OPC4-CoA (R07899, EC 2.3.1.16). Catalysed by acetyl-CoA acyltransferase: H7F35_07585, H7F35_14795, H7F35_16340, H7F35_30320, H7F35_16135, H7F35_23725.
* Acetoacetyl-CoA <=> (R)-3-Hydroxybutanoyl-CoA. (R)-3-Hydroxybutanoyl-CoA + NADP+ <=> Acetoacetyl-CoA + NADPH + H+ (R01977, EC 1.1.1.36). Catalysed by acetoacetyl-CoA reductase: phbB (H7F35_25985).
* 2-Oxoglutarate <=> L-Glutamate. L-Glutamate + NADP+ + H2O <=> 2-Oxoglutarate + Ammonia + NADPH + H+ (R00248, EC 1.4.1.13, 1.4.1.3, 1.4.1.4). Catalysed by glutamate dehydrogenase (NAD(P)+): H7F35_08680; glutamate dehydrogenase (NADP+): gdhA (H7F35_22220); glutamate synthase (NADPH) large chain: H7F35_18315; glutamate synthase (NADPH) small chain: H7F35_18320.
* D-Erythrose 4-phosphate + Glycerone phosphate <=> Sedoheptulose 1,7-bisphosphate. Sedoheptulose 1,7-bisphosphate <=> Glycerone phosphate + D-Erythrose 4-phosphate (R01829, EC 4.1.2.13). Catalysed by fructose-bisphosphate aldolase, class I: H7F35_30895; fructose-bisphosphate aldolase, class II: H7F35_10520.
* 5'-Methylthioadenosine <=> S-Methyl-5-thio-D-ribose 1-phosphate. 5'-Methylthioadenosine + Orthophosphate <=> Adenine + S-Methyl-5-thio-D-ribose 1-phosphate (R01402, EC 2.4.2.28). Catalysed by purine-nucleoside/S-methyl-5'-thioadenosine phosphorylase / adenosine deaminase: pgeF.
* 4-Methylthio-2-oxobutanoic acid <=> L-Methionine. 4-Methylthio-2-oxobutanoic acid + L-Glutamate <=> L-Methionine + 2-Oxoglutarate (R07396, EC 2.6.1.57). Catalysed by aromatic-amino-acid transaminase: H7F35_26550.
* Cobalt-sirohydrochlorin <=> Cobalt-factor III. Cobalt-sirohydrochlorin + S-Adenosyl-L-methionine <=> Cobalt-factor III + S-Adenosyl-L-homocysteine (R05808, EC 2.1.1.151). Catalysed by precorrin-2/cobalt-factor-2 C20-methyltransferase: cobI.
* Cobalt-factor III <=> Cobalt-precorrin 4. S-Adenosyl-L-methionine + Cobalt-factor III + Reduced acceptor <=> S-Adenosyl-L-homocysteine + Cobalt-precorrin 4 + Acceptor (R11580, EC 2.1.1.272). Catalysed by precorrin-3B C17-methyltransferase / cobalt-factor III methyltransferase: cobJ.
* Cobalt-precorrin 4 <=> Cobalt-precorrin 5A. Cobalt-precorrin 4 + S-Adenosyl-L-methionine <=> Cobalt-precorrin 5A + S-Adenosyl-L-homocysteine (R05810, EC 2.1.1.271). Catalysed by precorrin-4/cobalt-precorrin-4 C11-methyltransferase: cobM.
* Cobalt-dihydro-precorrin 6 <=> Cobalt-precorrin 7. Cobalt-dihydro-precorrin 6 + S-Adenosyl-L-methionine <=> Cobalt-precorrin 7 + S-Adenosyl-L-homocysteine + CO2 (R07774, EC 2.1.1.196). Catalysed by precorrin-6B C5,15-methyltransferase / cobalt-precorrin-6B C5,C15-methyltransferase: cbiE.
* Cobalt-precorrin 7 <=> Cobalt-precorrin 8. Cobalt-precorrin 7 + S-Adenosyl-L-methionine <=> Cobalt-precorrin 8 + S-Adenosyl-L-homocysteine (R07775, EC 2.1.1.289). Catalysed by precorrin-6B C5,15-methyltransferase / cobalt-precorrin-6B C5,C15-methyltransferase: cbiE.
* Cobalt-precorrin 8 <=> Cobyrinate (R05814, EC 5.4.99.60). Catalysed by precorrin-8X/cobalt-precorrin-8 methylmutase: H7F35_06750.
* Geranylgeranyl diphosphate <=> Prephytoene diphosphate. 2 Geranylgeranyl diphosphate <=> Diphosphate + Prephytoene diphosphate (R02065, EC 2.5.1.32). Catalysed by 15-cis-phytoene synthase: hpnD (H7F35_33240).
* Prephytoene diphosphate <=> 15-cis-Phytoene. Prephytoene diphosphate <=> Diphosphate + 15-cis-Phytoene (R04218, EC 2.5.1.32). Catalysed by 15-cis-phytoene synthase: hpnD.
* 5-Oxopentanoate <=> Glutarate. 5-Oxopentanoate + NAD+ + H2O <=> Glutarate + NADH + H+ (R02401, EC 1.2.1.20). Catalysed by succinate-semialdehyde dehydrogenase / glutarate-semialdehyde dehydrogenase: H7F35_02925, H7F35_30140.
* Glutaryl-CoA <=> Crotonoyl-CoA. Glutaryl-CoA + Electron-transferring flavoprotein <=> Crotonoyl-CoA + Reduced electron-transferring flavoprotein + CO2 (R02488, EC 1.3.8.6). Catalysed by glutaryl-CoA dehydrogenase: H7F35_12565.
* 1,4-Dihydroxy-2-naphthoyl-CoA <=> 1,4-Dihydroxy-2-naphthoate. 1,4-Dihydroxy-2-naphthoyl-CoA + H2O <=> 1,4-Dihydroxy-2-naphthoate + CoA (R07262, EC 3.1.2.28). Catalysed by 1,4-dihydroxy-2-naphthoyl-CoA hydrolase: H7F35_12255.
* Delta1-Piperideine-2-carboxylate <=> L-Pipecolate. L-Pipecolate + NADP+ <=> Delta1-Piperideine-2-carboxylate + NADPH + H+ (R02203, EC 1.5.1.1). Catalysed by 1-piperideine-2-carboxylate/1-pyrroline-2-carboxylate reductase [NAD(P)H]: H7F35_30915.
* L-2-Aminoadipate <=> 2-Oxoadipate. L-2-Aminoadipate + 2-Oxoglutarate <=> 2-Oxoadipate + L-Glutamate (R01939, EC 2.6.1.39). Catalysed by 2-aminoadipate transaminase: H7F35_15790, H7F35_17450, H7F35_32830.
* D-Glycerate <=> 2-Phospho-D-glycerate. D-Glycerate + ATP <=> 2-Phospho-D-glycerate + ADP (R08572, EC 2.7.1.165). Catalysed by glycerate 2-kinase: H7F35_02930.
* UDP-N-acetyl-alpha-D-glucosamine <=> UDP-3-O-(3-hydroxytetradecanoyl)-N-acetylglucosamine. (3R)-3-Hydroxytetradecanoyl-[acyl-carrier protein] + UDP-N-acetyl-alpha-D-glucosamine <=> Acyl-carrier protein + UDP-3-O-(3-hydroxytetradecanoyl)-N-acetylglucosamine (R04567, EC 2.3.1.129). Catalysed by UDP-N-acetylglucosamine acyltransferase: lpxA (H7F35_32520).
* UDP-3-O-(3-hydroxytetradecanoyl)-D-glucosamine <=> UDP-2,3-bis(3-hydroxytetradecanoyl)glucosamine. UDP-3-O-(3-hydroxytetradecanoyl)-D-glucosamine + (3R)-3-Hydroxytetradecanoyl-[acyl-carrier protein] <=> UDP-2,3-bis(3-hydroxytetradecanoyl)glucosamine + Acyl-carrier protein (R04550, EC 2.3.1.191). Catalysed by UDP-3-O-[3-hydroxymyristoyl] glucosamine N-acyltransferase: lpxD (H7F35_32530).
* UDP-2,3-bis(3-hydroxytetradecanoyl)glucosamine + Lipid X <=> Lipid A disaccharide. UDP-2,3-bis(3-hydroxytetradecanoyl)glucosamine + Lipid X <=> UDP + Lipid A disaccharide (R04606, EC 2.4.1.182). Catalysed by lipid-A-disaccharide synthase: lpxB (H7F35_32515).
* Coproporphyrinogen III <=> Protoporphyrinogen IX. Coproporphyrinogen III + Oxygen <=> Protoporphyrinogen IX + 2 CO2 + 2 H2O (R03220, EC 1.3.3.3). Catalysed by coproporphyrinogen III oxidase: hemF (H7F35_32025).
* D-Ribulose 1-phosphate <=> Glycerone phosphate. D-Ribulose 1-phosphate <=> Glycerone phosphate + Glycolaldehyde (R12696, EC 4.1.2.17). Catalysed by L-fuculose-phosphate aldolase: H7F35_25470.
* Aminoimidazole ribotide <=> 4-Amino-2-methyl-5-(phosphooxymethyl)pyrimidine. Aminoimidazole ribotide + S-Adenosyl-L-methionine <=> 4-Amino-2-methyl-5-(phosphooxymethyl)pyrimidine + 5'-Deoxyadenosine + L-Methionine + Formate + CO (R03472, EC 4.1.99.17). Catalysed by phosphomethylpyrimidine synthase: thiC (H7F35_08130).
* Thiamin monophosphate <=> Thiamin diphosphate. ATP + Thiamin monophosphate <=> ADP + Thiamin diphosphate (R00617, EC 2.7.4.16). Catalysed by thiamine-monophosphate kinase: thiL (H7F35_15040).
